One subsystem of N2E2_metabolic_model_Dmed_v2_KBase_model (oerbilgin/sandbox), a genome-scale metabolic model of an organism or community that the file does not name: 7 reactions and 5 genes.
The model file names no subsystems; reactions are grouped by the subsystem or pathway that their identifiers have in BiGG, VMH, KEGG or MetaCyc, so a group may be only a fragment of its pathway.

reaction | equation | compartment | EC | gene rule | PMID
UDP N acetylmuramoyl L alanyl D glutamate L lysine gamma ligase ADP forming | ATP + L-Lysine + UDP-N-acetylmuramoyl-L-alanyl-D-glutamate <-> ADP + Phosphate + H+ + UDP-N-acetylmuramoyl-L-alanyl-D-glutamyl-L-lysine | cytosol_0 | 6.3.2.7 | N2E2_annotated_genome.CDS.10601 | -
Undecaprenyl-diphosphate phosphohydrolase | H2O + Bactoprenyl diphosphate -> Phosphate + 2 H+ + Undecaprenylphosphate | cytosol_0 | 3.6.1.27 | N2E2_annotated_genome.CDS.8059 | -
UDPMurAcoyl L Ala D gamma Glu L Lys D Ala D Ala undecaprenyl phosphate phospho N acetylmuramoyl pentapeptide transferase | Undecaprenylphosphate + UDPMurAc(oyl-L-Ala-D-gamma-Glu-L-Lys-D-Ala-D-Ala) <-> UMP + MurAc(oyl-L-Ala-D-gamma-Glu-L-Lys-D-Ala-D-Ala)-diphospho- undecaprenol | cytosol_0 | 2.7.8.13 | N2E2_annotated_genome.CDS.6629 | -
UDP N acetylmuramoyl L alanyl gamma D glutamyl meso 2 6 diaminopimeloyl D alanyl D alanine undecaprenyl phosphate phospho N acetylmuramoyl pentapeptide transferase | Undecaprenylphosphate + UDP-N-acetylmuramoyl-L-alanyl-D-glutamyl-6-carboxy-L-lysyl-D-alanyl- D-alanine <-> UMP + Undecaprenyl-diphospho-N-acetylmuramoyl-L-alanyl-D-glutamyl-meso-2-6-diaminopimeloyl-D-alanyl-D-alanine | cytosol_0 | 2.7.8.13 | N2E2_annotated_genome.CDS.6629 | -
UDP N acetyl D glucosamine undecaprenyl diphospho N acetylmuramoyl L alanyl gamma D glutamyl meso 2 6 diaminopimeloyl D alanyl D alanine 4 beta N acetylglucosaminlytransferase | UDP-N-acetylglucosamine + Undecaprenyl-diphospho-N-acetylmuramoyl-L-alanyl-D-glutamyl-meso-2-6-diaminopimeloyl-D-alanyl-D-alanine <-> UDP + Undecaprenyl-diphospho-N-acetylmuramoyl--N-acetylglucosamine-L-ala-D-glu-meso-2-6-diaminopimeloyl-D-ala-D-ala | cytosol_0 | 2.4.1.227 | N2E2_annotated_genome.CDS.6661 | -
UDP N acetyl D glucosamine N acetyl alpha D muramyloyl L Ala gamma D Glu L Lys D Ala D Ala diphosphoundecaprenol 4 beta N acetylglucosaminlytransferase | UDP-N-acetylglucosamine + MurAc(oyl-L-Ala-D-gamma-Glu-L-Lys-D-Ala-D-Ala)-diphospho- undecaprenol <-> UDP + Undecaprenyl-diphospho-N-acetylmuramoyl-(N-acetylglucosamine)-L-alanyl-gamma-D-glutamyl-L-lysyl-D-alanyl-D-alanine | cytosol_0 | 2.4.1.227 | N2E2_annotated_genome.CDS.6661 | -
Undecaprenyl diphospho N acetylmuramoyl N acetylglucosamine L alanyl gamma D glutamyl L lysyl D alanyl D alanine ammonia ligase ADP forming | ATP + NH3 + Undecaprenyl-diphospho-N-acetylmuramoyl-(N-acetylglucosamine)-L-alanyl-gamma-D-glutamyl-L-lysyl-D-alanyl-D-alanine -> ADP + Phosphate + H+ + Undecaprenyl-diphospho-N-acetylmuramoyl-(N-acetylglucosamine)-L-alanyl-D-isoglutaminyl-L-lysyl-D-alanyl-D-alanine | cytosol_0 | 6.3.5.- | N2E2_annotated_genome.CDS.9884 | -

Subsystem: Peptidoglycan biosynthesis